Cardiolipin Biosynthesis CL(22:5(4Z,7Z,10Z,13Z,16Z)/18:2(9Z,12Z)/20:5(5Z,8Z,11Z,14Z,17Z)/22:6(4Z,7Z,10Z,13Z,16Z,19Z)) (SMP0325405)

Organism: Mus musculus
Category: Metabolite Pathway / Metabolic

Summary:
Cardiolipin (CL) is an important component of the inner mitochondrial membrane where it constitutes about 20% of the total lipid composition. It is essential for the optimal function of numerous enzymes that are involved in mitochondrial energy metabolism (Wikipedia). Cardiolipin biosynthesis occurs mainly in the mitochondria, but there also exists an alternative synthesis route for CDP-diacylglycerol that takes place in the endoplasmic reticulum. This second route may supplement this pathway. All membrane-localized enzymes are coloured dark green in the image. First, dihydroxyacetone phosphate (or glycerone phosphate) from glycolysis is used by the cytosolic enzyme glycerol-3-phosphate dehydrogenase [NAD(+)] to synthesize sn-glycerol 3-phosphate. Second, the mitochondrial outer membrane enzyme glycerol-3-phosphate acyltransferase esterifies an acyl-group to the sn-1 position of sn-glycerol 3-phosphate to form 1-acyl-sn-glycerol 3-phosphate (lysophosphatidic acid or LPA). Third, the enzyme 1-acyl-sn-glycerol-3-phosphate acyltransferase converts LPA into phosphatidic acid (PA or 1,2-diacyl-sn-glycerol 3-phosphate) by esterifying an acyl-group to the sn-2 position of the glycerol backbone. PA is then transferred to the inner mitochondrial membrane to continue cardiolipin synthesis. Fourth, magnesium-dependent phosphatidate cytidylyltransferase catalyzes the conversion of PA into CDP-diacylglycerol. Fifth, CDP-diacylglycerol--glycerol-3-phosphate 3-phosphatidyltransferase synthesizes phosphatidylglycerophosphate (PGP). Sixth, phosphatidylglycerophosphatase and protein-tyrosine phosphatase dephosphorylates PGP to form phosphatidylglycerol (PG). Last, cardiolipin synthase catalyzes the synthesis of cardiolipin by transferring a phosphatidyl group from a second CDP-diacylglycerol to PG. It requires a divalent metal cation cofactor.

Proteins:
Glycerol-3-phosphate dehydrogenase [NAD(+)], cytoplasmic (Gpd1, P13707); Glycerol-3-phosphate dehydrogenase [NAD(+)], cytoplasmic (Gpd1, Q5DTS5); 1-Acyl-sn-glycerol-3-phosphate acyltransferase epsilon (Agpat5, Q9D1E8); 1-acyl-sn-glycerol-3-phosphate acyltransferase epsilon (Agpat5, Q8CGN6); Phosphatidate cytidylyltransferase 2 (Cds2, Q99L43); Phosphatidate cytidylyltransferase 2 (Cds2, Q6NSU1); CDP-diacylglycerol--glycerol-3-phosphate 3-phosphatidyltransferase, mitochondrial (Pgs1, Q8BHF7); CDP-diacylglycerol--glycerol-3-phosphate 3-phosphatidyltransferase, mitochondrial (Pgs1, Q8R4R7); Phosphatidylglycerophosphatase and protein-tyrosine phosphatase 1 (Ptpmt1, Q66GT5); Phosphatidylglycerophosphatase and protein-tyrosine phosphatase 1 (Ptpmt1, Q9D622); Glycerol-3-phosphate acyltransferase; Cardiolipin synthase

Genes in the diagram:
Gpam, Crls1

Metabolites:
CDP-DG(22:5(4Z,7Z,10Z,13Z,16Z)/18:2(9Z,12Z)); Coenzyme A; Cytidine monophosphate; Cytidine triphosphate; Dihydroxyacetone phosphate; Glycerol 3-phosphate; Hydrogen Ion; Linoleoyl-CoA; LysoPA(22:5(4Z,7Z,10Z,13Z,16Z)/0:0); NAD; NADH; Osbondoyl-CoA; PA(22:5(4Z,7Z,10Z,13Z,16Z)/18:2(9Z,12Z)); PG(16:0/16:0); PGP(22:5(4Z,7Z,10Z,13Z,16Z)/18:2(9Z,12Z)); Phosphate; Pyrophosphate; Water

Reactions among these elements:
1. Dihydroxyacetone phosphate + NADH => Glycerol 3-phosphate + NAD; catalysed by Glycerol-3-phosphate dehydrogenase [NAD(+)], cytoplasmic (Gpd1)
2. Osbondoyl-CoA + Glycerol 3-phosphate => Coenzyme A + LysoPA(22:5(4Z,7Z,10Z,13Z,16Z)/0:0); catalysed by Glycerol-3-phosphate acyltransferase (Gpam)
3. LysoPA(22:5(4Z,7Z,10Z,13Z,16Z)/0:0) + Linoleoyl-CoA => PA(22:5(4Z,7Z,10Z,13Z,16Z)/18:2(9Z,12Z)) + Coenzyme A; catalysed by 1-Acyl-sn-glycerol-3-phosphate acyltransferase epsilon (Agpat5)
4. Cytidine triphosphate + PA(22:5(4Z,7Z,10Z,13Z,16Z)/18:2(9Z,12Z)) => Pyrophosphate + CDP-DG(22:5(4Z,7Z,10Z,13Z,16Z)/18:2(9Z,12Z)); catalysed by Phosphatidate cytidylyltransferase 2 (Cds2)
5. CDP-DG(22:5(4Z,7Z,10Z,13Z,16Z)/18:2(9Z,12Z)) + Glycerol 3-phosphate => PGP(22:5(4Z,7Z,10Z,13Z,16Z)/18:2(9Z,12Z)) + Cytidine monophosphate; catalysed by CDP-diacylglycerol--glycerol-3-phosphate 3-phosphatidyltransferase, mitochondrial (Pgs1)

References:
PMID 3027100, PMID 3755721, PMID 3015943, PMID 1721057, PMID 16682971, PMID 16141072